Model Exported from COBRA Toolbox (hongzhonglu/yeast_GEM_multi_omics_analysis): Starch and sucrose metabolism
Organism: Saccharomyces cerevisiae S288C
9 reactions and 22 genes.

- UDP-D-glucose => (1->3)-beta-D-glucan + H+ + UDP in the cytoplasm. 1,3-beta-glucan synthase, encoded by (RHO1 and FKS1) or (RHO1 and GSC2) or (RHO1 and FKS3). MetaNetX ID curated (PR #220)
- UDP-D-glucose => (1->6)-beta-D-glucan + H+ + UDP in the cytoplasm. 1,6-beta-glucan synthase, encoded by SKN1 or KRE6.
- H2O + trehalose => 2 D-glucose in the cytoplasm. alpha,alpha-trehalase, encoded by ATH1 or NTH2.
- D-glucose 6-phosphate + UDP-D-glucose => alpha,alpha-trehalose 6-phosphate + H+ + UDP in the cytoplasm. alpha,alpha-trehalose-phosphate synthase (UDP-forming), encoded by (TPS1 and TPS2 and TSL1) or (TPS1 and TPS2 and TPS3). MetaNetX ID curated (PR #220)
- alpha,alpha-trehalose 6-phosphate + H2O => phosphate + trehalose in the cytoplasm. trehalose-phosphatase, encoded by (TPS1 and TPS2 and TSL1) or (TPS1 and TPS2 and TPS3).
- (1->3)-beta-D-glucan + H2O => D-glucose in the cytoplasm. exo-1,3-beta-glucan glucohydrase, encoded by EXG2 or BGL2 or EXG1 or DSE4 or SPR1.
- UDP-D-glucose => glycogen + H+ + UDP in the cytoplasm. glycogen (starch) synthase, encoded by (GSY1 and GLG2) or (GSY1 and GLG1) or (GLG2 and GSY2) or (GLG1 and GSY2). MetaNetX ID curated (PR #220) | model.S(610,399) curated (PR #222)
- H2O + sucrose => D-fructose + D-glucose in the cytoplasm. sucrose hydrolyzing enzyme, encoded by SUC2.
- H2O + 6-O-alpha-D-glucopyranosyl-D-fructofuranose => D-fructose + D-glucose in the cytoplasm. alpha-glucosidase, no gene assigned.

Genes: RHO1, FKS1, GSC2, FKS3, SKN1, KRE6, ATH1, NTH2, TPS1, TPS2, TSL1, TPS3, EXG2, BGL2, EXG1, DSE4, SPR1, GSY1, GLG2, GLG1, GSY2, SUC2